# De Novo Triacylglycerol Biosynthesis TG(a-25:0/a-13:0/21:0) (SMP0039122, PW040026)

Organism: Homo sapiens
Category: Metabolite Pathway / Metabolic

## Reactions
1. NADH + Dihydroxyacetone phosphate + Hydrogen Ion => NAD + Glycerol 3-phosphate; enzyme: Glycerol-3-phosphate dehydrogenase [NAD(+)], cytoplasmic (GPD1)
2. Anteisopentacosanoyl-CoA + Glycerol 3-phosphate => Coenzyme A + LPA(a-25:0/0:0); enzyme: Glycerol-3-phosphate acyltransferase 1, mitochondrial (GPAM)
3. LPA(a-25:0/0:0) + Anteisotridecanoyl-CoA => Coenzyme A + PA(a-25:0/a-13:0); enzyme: 1-acyl-sn-glycerol-3-phosphate acyltransferase alpha (AGPAT1)
4. PA(a-25:0/a-13:0) + Water => DG(a-25:0/a-13:0/0:0) + Phosphate; enzyme: Phosphatidate phosphatase LPIN1 (LPIN1)
5. Heneicosanoyl-CoA + DG(a-25:0/a-13:0/0:0) => Coenzyme A + TG(a-25:0/a-13:0/21:0); enzyme: Diacylglycerol O-acyltransferase 1 (DGAT1)

## Linked pathways
Glycolysis via Dihydroxyacetone phosphate

## Proteins
Glycerol-3-phosphate acyltransferase 1, mitochondrial (GPAM, Q9HCL2); Glycerol-3-phosphate dehydrogenase [NAD(+)], cytoplasmic (GPD1, P21695); 1-acyl-sn-glycerol-3-phosphate acyltransferase alpha (AGPAT1, Q99943); Diacylglycerol O-acyltransferase 1 (DGAT1, O75907); Phosphatidate phosphatase LPIN1 (LPIN1, Q14693)

## Metabolites
Anteisopentacosanoyl-CoA; Anteisotridecanoyl-CoA; Coenzyme A; DG(a-25:0/a-13:0/0:0); Dihydroxyacetone phosphate; Glycerol 3-phosphate; Heneicosanoyl-CoA; Hydrogen Ion; LPA(a-25:0/0:0); NAD; NADH; PA(a-25:0/a-13:0); Phosphate; TG(a-25:0/a-13:0/21:0); Water

## Description
A triglyceride (TG, triacylglycerol, TAG, or triacylglyceride) is an ester derived from glycerol and three fatty acids. Triglycerides are the main constituents of body fat in humans and other animals, as well as vegetable fat. They are also present in the blood to enable the bidirectional transference of adipose fat and blood glucose from the liver, and are a major component of human skin oils. (Wikipedia) De novo biosynthesis of triglycerides is also known as the phosphatidic acid pathway, and it is mainly associated with the liver and adipose tissue. All membrane-localized enzymes are coloured dark green in the image. First, dihydroxyacetone phosphate (or glycerone phosphate) from glycolysis is used by the cytosolic enzyme glycerol-3-phosphate dehydrogenase [NAD(+)] to synthesize sn-glycerol 3-phosphate. Second, the mitochondrial outer membrane enzyme glycerol-3-phosphate acyltransferase esterifies an acyl-group to the sn-1 position of sn-glycerol 3-phosphate to form 1-acyl-sn-glycerol 3-phosphate (lysophosphatidic acid or LPA). The next three steps are localized to the endoplasmic reticulum membrane. The enzyme 1-acyl-sn-glycerol-3-phosphate acyltransferase converts LPA into phosphatidic acid (1,2-diacyl-sn-glycerol 3-phosphate) by esterifying an acyl-group to the sn-2 position of the glycerol backbone. Next, magnesium-dependent phosphatidate phosphatase catalyzes the conversion of phosphatidic acid into diacylglycerol. Last, the enzyme diacylglycerol O-acyltransferase synthesizes triacylglycerol from diacylglycerol and a fatty acyl-CoA.

## References
PMID 18238778, PMID 21873652, PMID 16214399, PMID 8944226, PMID 24549054, PMID 7772607, PMID 14702039, PMID 17974005